85962.8 (emmamglass/Bacterial_Pathogens_GENRE_Database), a genome-scale metabolic model of Helicobacter pylori 26695: subsystems with one or two reactions
The model file names no subsystems; reactions are grouped by the subsystem or pathway that their identifiers have in BiGG, VMH, KEGG or MetaCyc, so a group may be only a fragment of its pathway.
The model names genes by KEGG entries, such as hpy:HP1088. These are probably homologs, not this organism's own genes.

Carbon fixation in photosynthetic organisms
- D-fructose-6-phosphate + Glyceraldehyde3-phosphate ⇌ D-Xylulose5-phosphate + D-Erythrose4-phosphate in the cytosol. Transketolase, Putative (EC 2.2.1.1), encoded by hpy:HP1088.
- Glycerone-phosphate + D-Erythrose4-phosphate ⇌ Sedoheptulose 1,7-bisphosphate in the cytosol. Sedoheptulose 1,7-Bisphosphate D-Glyceraldehyde-3-Phosphate-Lyase (EC 4.1.2.-, 4.1.2.13), encoded by hpy:HP0176.

Benzoate degradation
- 2-Hydroxymuconate ⇌ 4-Oxalocrotonate in the cytosol. 4-oxalocrotonate tautomerase (EC 5.3.2.-, 5.3.2.6), encoded by hpy:HP0924.

Xylene degradation
- 2-Hydroxy-5-methyl-cis,cis-muconate ⇌ 2-Oxo-5-methyl-cis-muconate in the cytosol. 2-Hydroxy-5-Methyl-Cis,Cis-Muconate 2-Oxo-5-Methyl-Cis-Muconate Isomerase (EC 5.3.2.-), encoded by hpy:HP0924.

superpathway of (Kdo)2-lipid A biosynthesis
- D-Ribulose5-phosphate ⇌ D-Arabinose5-phosphate in the cytosol. D-Arabinose-5-Phosphate Aldose-Ketose-Isomerase (EC 5.3.1.13), encoded by hpy:HP1429.

Streptomycin biosynthesis
- D-Glucose + ATP ⇌ D-glucose-6-phosphate + ADP + H+ in the cytosol. Hexokinase (EC 2.7.1.1, 2.7.1.2), encoded by hpy:HP1103.
- L-Inositol + NAD ⇌ 2-Inosose + NADH + H+ in the cytosol. myo-Inositol:NAD+ 2-oxidoreductase (EC 1.1.1.18), encoded by brz:CFK38_02575.

molybdenum cofactor biosynthesis
- Molybdopterin + ATP ⇌ 5'-O-{[({[(5aR,8R,9aR)-2-amino-4-oxo-6-sulfanyl-7-sulfido-3,5,5a,8,9a,10-hexahydro-4H-pyrano[3,2-g]pteridin-8-yl]methoxy}phosphinato)oxy]phosphinato}adenosine + PPi in the cytosol. ATP:molybdopterin adenylyltransferase (EC 2.7.7.75), encoded by hpy:HP0799.
- Molybdate + 5'-O-{[({[(5aR,8R,9aR)-2-amino-4-oxo-6-sulfanyl-7-sulfido-3,5,5a,8,9a,10-hexahydro-4H-pyrano[3,2-g]pteridin-8-yl]methoxy}phosphinato)oxy]phosphinato}adenosine + H+ ⇌ Mo-molybdopterin + H2O + AMP in the cytosol. Adenylyl-Molybdopterin:Molybdate Molybdate Transferase (Amp-Forming) (EC 2.10.1.1), encoded by hpy:HP0172 or aai:AARI_04680 or fpl:Ferp_1948.

Chloroalkane and chloroalkene degradation
- Ethyne + H2O + ATP + H+ + Reducedferredoxin ⇌ Ethylene + ADP + Phosphate + Oxidizedferredoxin in the cytosol. Reduced Ferredoxin:Acetylene Oxidoreductase (Atp-Hydrolysing) (EC 1.18.6.1), encoded by mvu:Metvu_0884 or cfm:BJL90_12460.
- cis-3-Chloro-2-propene-1-ol + NAD ⇌ cis-3-Chloroallyl aldehyde + NADH + H+ in the cytosol. cis-3-Chloro-2-propene-1-ol:NAD+ oxidoreductase (EC 1.1.1.1), encoded by hya:HY04AAS1_1631.

Fatty Acid Degradation
- 2 Acetyl-CoA ⇌ Acetoacetyl-CoA + CoA in the cytosol. Acetyl-Coa C-Acyltransferase, Putative / 3-Ketoacyl-Coa Thiolase, Putative (EC 2.3.1.9), encoded by hpy:HP0690.
- 1-Alcohol + NAD ⇌ RCHO + NADH + H+ in the cytosol. primary_alcohol:NAD+ oxidoreductase (EC 1.1.1.1, 1.1.1.71), encoded by hya:HY04AAS1_1631.

Fatty acid elongation
- Butyryl-CoA + Acetyl-CoA ⇌ 3-Oxohexanoyl-CoA + CoA in the cytosol. Acetyl-Coa C-Acyltransferase, Putative / 3-Ketoacyl-Coa Thiolase, Putative (EC 2.3.1.16, 2.3.1.9), encoded by hpy:HP0690.

cyanate degradation
- H2CO3 + H+ ⇌ H2O + CO2 in the cytosol. Carbonic acid hydro-lyase (EC 4.2.1.1), encoded by hpy:HP0004 or asip:AQUSIP_11000 or heo:C694_06140 or hpy:HP1186.

superpathway of seleno-compound metabolism
- O-Acetyl-L-serine + Selenide ⇌ Selenocysteine + Acetate in the cytosol. O3-Acetyl-L-serine acetate-lyase (adding hydrogen sulfide) (EC 2.5.1.47), encoded by hpy:HP0107.

Zeatin biosynthesis
- tRNA + DMAPP ⇌ tRNA containing 6-isopentenyladenosine + PPi in the cytosol. delta2-isopentenyl-diphosphate:tRNA isopentenyltransferase (EC 2.5.1.75), encoded by heo:C694_07315.

Biosynthesis of unsaturated fatty acids
- 3-Oxostearoyl-CoA + NADPH + H+ ⇌ 3-Hydroxystearoyl-CoA + NADP in the cytosol. rxn07573 (EC 1.1.1.-), encoded by pmx:PERMA_1399 or hpy:HP0561.

beta-alanine biosynthesis II
- ATP + CoA + Propionate → Propionyl-CoA + PPi + AMP + H+ in the cytosol. Propionate--Coa Ligase (EC 6.2.1.1, 6.2.1.17), encoded by lok:Loa_02491 or hpy:HP1045.

beta-Alanine metabolism
- L-Aspartate + H+ → beta-Alanine + CO2 in the cytosol. L-Aspartate 1-Carboxy-Lyase (Beta-Alanine-Forming) (EC 4.1.1.11, 4.1.1.15), encoded by hey:MWE_1561 or hpy:HP0034.
- Pantoate + ATP + beta-Alanine → PPi + AMP + 2 H+ + PAN in the cytosol. Pantoate:Beta-Alanine Ligase (Amp-Forming) (EC 6.3.2.1), encoded by hpy:HP0006.

Glycosphingolipid biosynthesis - ganglio series
- GM2 + H2O ⇌ N-Acetyl-beta-D-galactosamine + GM3 in the cytosol. N-Acetyl-D-galactosaminyl-(N-acetylneuraminyl)-D-galactosyl-D- glucosylceramide N-acetylhexosaminohydrolase (EC 3.2.1.52), encoded by gdj:Gdia_1396.

S-methyl-5'-thioadenosine degradation III
- H2O + H+ + 5-Methylthioadenosine ⇌ 5'-Deoxy-5'-methylthioinosine + NH3 in the cytosol. S-Methyl-5'-Thioadenosine Amidohydrolase (EC 3.5.4.31), encoded by mig:Metig_0166.

Styrene degradation
- Acrylamide + H2O → Acrylate + NH3 in the cytosol. Acrylamidase (EC 3.5.1.4), encoded by vei:Veis_0353 or hpy:HP0294.

Synthesis and degradation of ketone bodies
- HMG-CoA → Acetyl-CoA + Acetoacetate in the cytosol. (S)-3-Hydroxy-3-Methylglutaryl-Coa Acetoacetate-Lyase (Acetyl-Coa-Forming) (EC 4.1.3.4), no gene assigned.
- Acetoacetate + Succinyl-CoA ⇌ Succinate + Acetoacetyl-CoA in the cytosol. Succinyl-Coa:Acetoacetate Coa-Transferase (EC 2.8.3.5), encoded by hpy:HP0691 or hpy:HP0692 or bfv:C628_06315.

Cyanoamino acid metabolism
- Formamide + H2O → NH3 + Formate in the cytosol. Formamidase (EC 3.5.1.49), encoded by hpy:HP1238.
- L-3-Cyanoalanine + L-Glutamate ⇌ gamma-Glutamyl-beta-cyanoalanine + H2O in the cytosol. (5-Glutamyl)-peptide:amino-acid 5-glutamyltransferase (EC 2.3.2.2), encoded by hpy:HP1118.

Galactose metabolism
- UDP-glucose ⇌ UDP-galactose in the cytosol. 4-epimerase (EC 5.1.3.2), encoded by hpy:HP0360.

Biosynthesis of ansamycins
- Aminofructose 6-phosphate + ribose-5-phosphate ⇌ Iminoerythrose 4-phosphate + Sedoheptulose7-phosphate in the cytosol. 1-deoxy-1-imino-D-erythrose 4-phosphate synthase (EC 2.2.1.1), encoded by hpy:HP1088.

base-degraded thiamine salvage
- NH3 + Toxopyrimidine → (4-amino-2-methylpyrimidin-5-yl)methanaminium + H2O + H+ in the cytosol. 4-amino-5-aminomethyl-2-methylpyrimidine aminohydrolase (EC 3.5.99.2), encoded by hpy:HP1287.

Phenylpropanoid biosynthesis
- 4-Coumarate + H+ → 4-Vinylphenol + CO2 in the cytosol. phenylacrylic acid decarboxylase (EC 4.1.1.-), encoded by hpy:HP1476.
- Caffeate + H+ → 3,4-Dihydroxystyrene + CO2 in the cytosol. rxn02415 (EC 4.1.1.-), encoded by hpy:HP1476.

Limonene and pinene degradation
- Perillyl alcohol + NAD ⇌ Perillaldehyde + NADH + H+ in the cytosol. Perillyl-alcohol:NAD+ oxidoreductase (EC 1.1.1.144), encoded by ag:AAC25032.

D-Alanine metabolism
- L-Alanine ⇌ D-Alanine in the cytosol. ALAR (EC 5.1.1.1), encoded by hpy:HP0941.
- 2 D-Alanine + ATP → ADP + Phosphate + H+ + Ala-Ala in the cytosol. ALAALAr (EC 6.3.2.4), encoded by hpy:HP0738.

Sphingolipid metabolism
- Sulfatide + H2O ⇌ Cerebroside + Sulfate + H+ in the cytosol. Sulfatide sulfohydrolase (EC 3.1.6.1, 3.1.6.8), encoded by vir:X953_15095.

Steroid hormone biosynthesis
- Estrone 3-sulfate + H2O → Estrone + Sulfate + H+ in the cytosol. Estrone 3-sulfate sulfohydrolase (EC 3.1.6.1, 3.1.6.2), encoded by vir:X953_15095.

enterobacterial common antigen biosynthesis
- UDP-N-acetylglucosamine + Undecaprenylphosphate ⇌ Undecaprenyl diphospho N-acetyl-glucosamine + UMP in the cytosol. Udp-N-Acetyl-D-Glucosamine:Undecaprenyl-Phosphate N-Acetyl-D-Glucosamine Phosphotransferase (EC 2.7.8.33), encoded by hpyg:HPOKI673_00050.

Kdo transfer to lipid IVA III (Chlamydia)
- CMP-KDO + kdo2-lipid iva ⇌ Kdo3-lipid IVA + CMP + H+ in the cytosol. Cmp-3-Deoxy-D-Manno-Oct-2-Ulosonate:(Kdo)2-Lipid Iva 3-Deoxy-D-Manno-Oct-2-Ulosonate Transferase [(2->8) Glycosidic Bond-Forming] (EC 2.4.99.14), encoded by gdj:Gdia_3122 or hhl:Halha_2401 or hpy:HP0957.

Pentose and glucuronate interconversions
- UTP + Glucose-1-phosphate ⇌ PPi + UDP-glucose in the cytosol. GALU (EC 2.7.7.9), encoded by hpy:HP0646.

Metabolism of xenobiotics by cytochrome P450
- Chloral hydrate + NADH + H+ ⇌ Trichloroethanol + H2O + NAD in the cytosol. Trichloroethanol:NAD+ oxidoreductase (EC 1.1.1.1), encoded by hya:HY04AAS1_1631.

Naphthalene degradation
- (2-Naphthyl)methanol + NAD ⇌ 2-Naphthaldehyde + NADH + H+ in the cytosol. Alcohol:Nad+ Oxidoreductase (EC 1.1.1.1), encoded by hya:HY04AAS1_1631.
- 1-Naphthalenemethanol + NAD ⇌ 1-Naphthaldehyde + NADH + H+ in the cytosol. 1-Hydroxymethylnaphthalene:Nad+ Oxidoreductase (EC 1.1.1.1), encoded by hya:HY04AAS1_1631.

Tyrosine metabolism
- 3,4-Dihydroxymandelaldehyde + NADH + H+ ⇌ 3,4-Dihydroxyphenylethyleneglycol + NAD in the cytosol. 3,4-Dihydroxyphenylglycolaldehyde Reductase (EC 1.1.1.1), encoded by hya:HY04AAS1_1631.

Retinol metabolism
- Retinol + NAD ⇌ Retinal + NADH + H+ in the cytosol. Retinol Dehydrogenase (EC 1.1.1.1, 1.1.1.105), encoded by hya:HY04AAS1_1631.

benzoyl-CoA degradation I (aerobic)
- Benzoyl-CoA + NADPH + O2 + H+ → 2,3-Dihydro-2,3-dihydroxybenzoyl-CoA + H2O + NADP in the cytosol. Benzoyl-Coa,Nadph:Oxygen Oxidoreductase (2,3-Hydroxylating) (EC 1.14.12.21, 1.14.13.208), encoded by ppk:U875_06790.

trehalose degradation I (low osmolarity)
- H2O + Trehalose 6-phosphate ⇌ beta-D-Glucose + beta-D-Glucose 6-phosphate in the cytosol. R06113 (EC 3.2.1.122, 3.2.1.93), encoded by elp:P12B_c3817.

Arachidonic acid metabolism
- H2O + Lecithin ⇌ Arachidonate + 2-Lysolecithin in the cytosol. Phosphatidylcholine 2-acylhydrolase (EC 3.1.1.4), encoded by hpy:HP0499.

Linoleic acid metabolism
- H2O + Lecithin ⇌ Linoleate + 2-Lysolecithin in the cytosol. Phosphatidylcholine 2-acylhydrolase (EC 3.1.1.4), encoded by hpy:HP0499.

alpha-Linolenic acid metabolism
- H2O + Lecithin ⇌ Linolenate + 3-Lysolecithin in the cytosol. rxn07650 (EC 3.1.1.32), encoded by hpy:HP0499.
- H2O + Lecithin ⇌ Linolenate + 2-Lysolecithin in the cytosol. rxn07649 (EC 3.1.1.4), encoded by hpy:HP0499.

lovastatin biosynthesis
- 11 NADPH + S-Adenosyl-L-methionine + Acetyl-CoA + 18 H+ + 8 Malonyl-CoA → Dihydromonacolin L + 6 H2O + 11 NADP + 9 CoA + 8 CO2 + S-Adenosyl-homocysteine in the cytosol. Acyl-Coa:Malonyl-Coa C-Acyltransferase (Decarboxylating, Oxoacyl- And Enoyl-Reducing, Thioester-Hydrolysing) (EC 2.3.1.161), no gene assigned.

superpathway of L-arginine, putrescine, and 4-aminobutanoate degradation
- ATP + L-Glutamate + Putrescine → ADP + Phosphate + H+ in the cytosol. rxn41010_c (EC 6.3.1.11), no gene assigned.

superpathway of phospholipid biosynthesis I (bacteria)
- (2R)-2,3-bis(octadecanoyloxy)propyl phosphate + CTP ⇌ CDP-1,2-dioctadecanoylglycerol + PPi in the cytosol. Cytidine Diphosphoglyceride Pyrophosphorylase (EC 2.7.7.41), no gene assigned.

superpathway of coenzyme A biosynthesis III (mammals)
- ADP + H+ → ATP + PAN in the cytosol. type III pantothenate kinase (EC 2.7.1.33), no gene assigned.

pyridoxal 5'-phosphate biosynthesis II
- L-Glutamine + ribose-5-phosphate + Glyceraldehyde3-phosphate → 3 H2O + Phosphate + Pyridoxal phosphate + L-Glutamate + H+ in the cytosol. Pyridoxal 5'-Phosphate Synthase (Glutamine Hydrolyzing) (EC 4.3.3.6), no gene assigned.

glycolate degradation II
- H+ + 6 Glycolate → 4 H2O + 2 CO2 + Acetate + 2 Succinate in the cytosol. RXN-1744, no gene assigned.

superpathway of indole-3-acetate conjugate biosynthesis
- ATP + L-Leucine + Indoleacetate → PPi + AMP + H+ in the cytosol. rxn46381_c, no gene assigned.

Steroid biosynthesis
- Squalene 2,3-oxide ⇌ Cycloartenol in the cytosol. (S)-2,3-Epoxysqualene mutase (cyclizing, cycloartenol-forming) (EC 5.4.99.8), no gene assigned.

oleate biosynthesis III (cyanobacteria)
- Glycerol-3-phosphate + Stearoyl-[acyl-carrier protein] ⇌ ACP + 1-octadecanoyl-sn-glycerol 3-phosphate in the cytosol. glycerol-3-phosphate acyltransferase (C18:0), no gene assigned.

stearate biosynthesis III (fungi)
- H+ + Malonyl-acyl-carrierprotein- + Palmitoyl-ACP ⇌ CO2 + ACP + 3-Oxostearoyl-[acp] in the cytosol. Hexadecanoyl-[acyl-carrier-protein]:malonyl-[acyl-carrier-protein]  C-acyltransferase, no gene assigned.

nitrogen fixation I (ferredoxin)
- 16 H2O + 16 ATP + N2 + 8 Reduced-ferredoxins ⇌ 16 ADP + 16 Phosphate + 2 NH3 + 6 H+ + H2 + 8 Oxidized-ferredoxins in the cytosol. NITROGENASE-RXN (EC 1.18.6.1), no gene assigned.